One subsystem of KBase model GCF_000204155.1, a genome-scale metabolic model of Micromonospora maris AB-18-032: 6 reactions and 5 genes.
The model file names no subsystems; reactions are grouped by the subsystem or pathway that their identifiers have in BiGG, VMH, KEGG or MetaCyc, so a group may be only a fragment of its pathway.

1. ATP:4-amino-5-hydroxymethyl-2-methylpyrimidine 5-phosphotransferase, EC 2.7.1.49
   ATP + Toxopyrimidine <-> ADP + H+ + 4-Amino-5-phosphomethyl-2-methylpyrimidine  (cytosol)
   Genes: VAB18032_RS26005

2. ATP:4-amino-2-methyl-5-phosphomethylpyrimidine phosphotransferase, EC 2.7.4.7
   ATP + H+ + 4-Amino-5-phosphomethyl-2-methylpyrimidine <-> ADP + 4-Amino-2-methyl-5-diphosphomethylpyrimidine  (cytosol)
   Genes: VAB18032_RS26005

3. 2-methyl-4-amino-5-hydroxymethylpyrimidine-diphosphate:4-methyl-5-(2-phosphoethyl)-thiazole 2-methyl-4-aminopyridine-5-methenyltransferase, EC 2.5.1.3
   4-Methyl-5--2-phosphoethyl-thiazole + 4-Amino-2-methyl-5-diphosphomethylpyrimidine <-> PPi + Thiamine phosphate  (cytosol)
   Genes: VAB18032_RS26030

4. ATP:thiamin-phosphate phosphotransferase, EC 2.7.4.16
   ATP + H+ + Thiamine phosphate <-> ADP + TPP  (cytosol)
   Genes: VAB18032_RS06880

5. glycine oxidase, EC 1.4.3.19
   Glycine -> 3 H+ + Iminoglycine  (cytosol)
   Genes: VAB18032_RS26025

6. 1-Deoxy-D-xylulose-5-phosphate pyruvate-lyase (carboxylating), EC 2.2.1.7
   Pyruvate + H+ + Glyceraldehyde3-phosphate -> CO2 + 1-deoxy-D-xylulose5-phosphate  (cytosol)
   Genes: VAB18032_RS08095

Subsystem: Thiamine metabolism